Cardiolipin Biosynthesis CL(22:5(4Z,7Z,10Z,13Z,16Z)/18:1(9Z)/18:1(9Z)/18:1(9Z)) (SMP0321818)

Organism: Mus musculus
Category: Metabolite Pathway / Metabolic

Summary
Cardiolipin (CL) is an important component of the inner mitochondrial membrane where it constitutes about 20% of the total lipid composition. It is essential for the optimal function of numerous enzymes that are involved in mitochondrial energy metabolism (Wikipedia). Cardiolipin biosynthesis occurs mainly in the mitochondria, but there also exists an alternative synthesis route for CDP-diacylglycerol that takes place in the endoplasmic reticulum. This second route may supplement this pathway. All membrane-localized enzymes are coloured dark green in the image. First, dihydroxyacetone phosphate (or glycerone phosphate) from glycolysis is used by the cytosolic enzyme glycerol-3-phosphate dehydrogenase [NAD(+)] to synthesize sn-glycerol 3-phosphate. Second, the mitochondrial outer membrane enzyme glycerol-3-phosphate acyltransferase esterifies an acyl-group to the sn-1 position of sn-glycerol 3-phosphate to form 1-acyl-sn-glycerol 3-phosphate (lysophosphatidic acid or LPA). Third, the enzyme 1-acyl-sn-glycerol-3-phosphate acyltransferase converts LPA into phosphatidic acid (PA or 1,2-diacyl-sn-glycerol 3-phosphate) by esterifying an acyl-group to the sn-2 position of the glycerol backbone. PA is then transferred to the inner mitochondrial membrane to continue cardiolipin synthesis. Fourth, magnesium-dependent phosphatidate cytidylyltransferase catalyzes the conversion of PA into CDP-diacylglycerol. Fifth, CDP-diacylglycerol--glycerol-3-phosphate 3-phosphatidyltransferase synthesizes phosphatidylglycerophosphate (PGP). Sixth, phosphatidylglycerophosphatase and protein-tyrosine phosphatase dephosphorylates PGP to form phosphatidylglycerol (PG). Last, cardiolipin synthase catalyzes the synthesis of cardiolipin by transferring a phosphatidyl group from a second CDP-diacylglycerol to PG. It requires a divalent metal cation cofactor.

Reactions among these elements
1. Dihydroxyacetone phosphate + NADH => Glycerol 3-phosphate + NAD; enzyme: Glycerol-3-phosphate dehydrogenase [NAD(+)], cytoplasmic (Gpd1)
2. Osbondoyl-CoA + Glycerol 3-phosphate => Coenzyme A + LysoPA(22:5(4Z,7Z,10Z,13Z,16Z)/0:0); enzyme: Glycerol-3-phosphate acyltransferase (Gpam)
3. LysoPA(22:5(4Z,7Z,10Z,13Z,16Z)/0:0) + Oleoyl-CoA => PA(22:5(4Z,7Z,10Z,13Z,16Z)/18:1(9Z)) + Coenzyme A; enzyme: 1-Acyl-sn-glycerol-3-phosphate acyltransferase epsilon (Agpat5)
4. Cytidine triphosphate + PA(22:5(4Z,7Z,10Z,13Z,16Z)/18:1(9Z)) => Pyrophosphate + CDP-DG(22:5(4Z,7Z,10Z,13Z,16Z)/18:1(9Z)); enzyme: Phosphatidate cytidylyltransferase 2 (Cds2)
5. CDP-DG(22:5(4Z,7Z,10Z,13Z,16Z)/18:1(9Z)) + Glycerol 3-phosphate => PGP(22:5(4Z,7Z,10Z,13Z,16Z)/18:1(9Z)) + Cytidine monophosphate; enzyme: CDP-diacylglycerol--glycerol-3-phosphate 3-phosphatidyltransferase, mitochondrial (Pgs1)

Proteins
Glycerol-3-phosphate dehydrogenase [NAD(+)], cytoplasmic (Gpd1, P13707); Glycerol-3-phosphate dehydrogenase [NAD(+)], cytoplasmic (Gpd1, Q5DTS5); 1-Acyl-sn-glycerol-3-phosphate acyltransferase epsilon (Agpat5, Q9D1E8); 1-acyl-sn-glycerol-3-phosphate acyltransferase epsilon (Agpat5, Q8CGN6); Phosphatidate cytidylyltransferase 2 (Cds2, Q99L43); Phosphatidate cytidylyltransferase 2 (Cds2, Q6NSU1); CDP-diacylglycerol--glycerol-3-phosphate 3-phosphatidyltransferase, mitochondrial (Pgs1, Q8BHF7); CDP-diacylglycerol--glycerol-3-phosphate 3-phosphatidyltransferase, mitochondrial (Pgs1, Q8R4R7); Phosphatidylglycerophosphatase and protein-tyrosine phosphatase 1 (Ptpmt1, Q66GT5); Phosphatidylglycerophosphatase and protein-tyrosine phosphatase 1 (Ptpmt1, Q9D622); Glycerol-3-phosphate acyltransferase; Cardiolipin synthase

Genes in the diagram
Gpam, Crls1

Metabolites
CDP-DG(18:1(9Z)/18:1(9Z)); CDP-DG(22:5(4Z,7Z,10Z,13Z,16Z)/18:1(9Z)); Coenzyme A; Cytidine monophosphate; Cytidine triphosphate; Dihydroxyacetone phosphate; Glycerol 3-phosphate; Hydrogen Ion; LysoPA(22:5(4Z,7Z,10Z,13Z,16Z)/0:0); NAD; NADH; Oleoyl-CoA; Osbondoyl-CoA; PA(22:5(4Z,7Z,10Z,13Z,16Z)/18:1(9Z)); PG(16:0/16:0); PGP(22:5(4Z,7Z,10Z,13Z,16Z)/18:1(9Z)); Phosphate; Pyrophosphate; Water

References
PMID 3027100, PMID 3755721, PMID 3015943, PMID 1721057, PMID 16682971, PMID 16141072